stellatic acid biosynthesis in Phocaeicola dorei DSM 17855
Subsystem of Generated by homology with MetaCyc database (JunGeng/Microbiota-D3), a genome-scale metabolic model of Phocaeicola dorei DSM 17855. It holds 3 reactions and 1 gene.

- dimethylallyl diphosphate + isopentenyl diphosphate -> geranyl diphosphate + diphosphate in the system. geranyl pyrophosphate synthase;dimethylallyltransferase;geranylpyrophosphate synthase;geranyl diphosphate synthase;dimethylallyltranstransferase (EC 2.5.1.1), encoded by GKD17_RS03355 [WP_007836235.1]. Rhea 22408; KEGG R01658.
- isopentenyl diphosphate + geranyl diphosphate -> (2E,6E)-farnesyl diphosphate + diphosphate in the system. farnesyl diphosphate synthase;omega,E,E-farnesyl diphosphate synthase;farnesyl pyrophosphate synthase (EC 2.5.1.10), encoded by GKD17_RS03355 [WP_007836235.1]. Rhea 19361; KEGG R02003.
- isopentenyl diphosphate + (2E,6E)-farnesyl diphosphate -> geranylgeranyl diphosphate + diphosphate in the system. geranylgeranyl pyrophosphate synthase;geranylgeranyl diohosphate synthase;geranylgeranyl diphosphate synthase;omega,E,E,E-geranyl-geranyl diphosphate synthase;farnesyltranstransferase;fusicoccadiene synthase (EC 2.5.1.29), encoded by GKD17_RS03355 [WP_007836235.1]. Rhea 17654; KEGG R02061.